P1_G5 (Mvgnu/glyclact): 4 hydroxyphenylacetate catabolism
Organism: an organism or community that the file does not name
9 reactions and 4 genes.
The model file names no subsystems; reactions are grouped by the subsystem or pathway that their identifiers have in BiGG, VMH, KEGG or MetaCyc, so a group may be only a fragment of its pathway.

reaction | equation | compartment | EC | gene rule | PMID
4HOXPACMON: 4 hydroxyphenylacetate 3 monooxygenase nadh | 4 Hydroxyphenylacetic acid C8H8O3 + H+ + NADH + O2 → 3-4-Dihydroxyphenylacetate + H2O + NAD+ | cytosol | 1.14.14.9 | IMGEGHBA_03632 | -
34DHPACDO: 3 4 dihydroxyphenylacetate 2 3 dioxygenase | 3-4-Dihydroxyphenylacetate + O2 → 2-Hydroxy-5-carboxymethylmuconate-Semialdehyde + H+ | cytosol | 1.13.11.15 | - | -
CMCMSAD: 4 carboxy 2 hydroxymuconate 6 semialdehyde dehydrogenase | 2-Hydroxy-5-carboxymethylmuconate-Semialdehyde + H2O + NAD+ → 5-Carboxymethyl-2-hydroxymuconate + 2 H+ + NADH | cytosol | 1.1.1.312, 1.2.1.60 | - | -
CMHMI: 5 carboxymethyl 2 hydroxymuconate delta isomerase | 5-Carboxymethyl-2-hydroxymuconate → 5-Carboxy-2-oxohept-3-enedioate | cytosol | 5.3.3.10 | - | -
OPTCCL: 5 carboxy 2 oxohept 3 enedioate decarboxylation | 5-Carboxy-2-oxohept-3-enedioate + H+ → 2-Hydroxyhepta-2-4-dienedioate + CO2 | cytosol | - | IMGEGHBA_01718 | -
2HH24DDH: 2hh24dd hydratase | 2-Hydroxyhepta-2-4-dienedioate + H2O → 4-Hydroxy-2-ketopimelate | cytosol | - | - | -
4H2KPILY: 4h2kpi Lyase | 4-Hydroxy-2-ketopimelate → Pyruvate + Succinic semialdehyde | cytosol | 4.1.2.52 | IMGEGHBA_00738 | -
HPA3MO: 4 hydroxyphenylacetate 3 monooxygenase nadh | 4-Hydroxyphenylacetate + H+ + NADH + O2 → 3-4-Dihydroxyphenylacetate + H2O + NAD+ | cytosol | 1.14.14.9 | IMGEGHBA_00307 or IMGEGHBA_03632 | -
DHPDO: 3 4 dihydroxyphenylacetate 2 3 dioxygenase | 3-4-Dihydroxyphenylacetate + O2 → 2-Hydroxy-5-carboxymethylmuconate-Semialdehyde + H+ | cytosol | 1.13.11.15 | - | -

Genes: IMGEGHBA_00738, IMGEGHBA_03632, IMGEGHBA_00307, IMGEGHBA_01718